AGORA2 Escherichia coli P0301867 4: Transport, periplasmatic (part 1 of 6)
Organism: Escherichia coli P0301867 4
1142 reactions.

- 1,5-Diaminopentane [extracellular space] <=> 1,5-Diaminopentane [periplasm]. 1,5-Diaminopentane diffusion extracellular to periplasm, no gene assigned.
- 1,5-Diaminopentane [cytosol] + proton [periplasm] + L-lysine [periplasm] <=> 1,5-Diaminopentane [periplasm] + proton [cytosol] + L-lysine [cytosol]. Lysine/Cadaverine antiporter, periplasmatic, no gene assigned.
- proton [periplasm] + L-lysine [periplasm] <=> proton [cytosol] + L-lysine [cytosol]. L-lysine reversible transport via proton symport, periplasmatic, no gene assigned.
- proton [periplasm] + L-lysine [cytosol] => proton [cytosol] + L-lysine [periplasm]. L-lysine transport out via proton antiport (cytoplasm to extracellular), periplasmatic, no gene assigned.
- L-lysine [extracellular space] <=> L-lysine [periplasm]. L-lysine diffusion extracellular to periplasm, no gene assigned.
- 1,5-Diaminopentane [cytosol] => 1,5-Diaminopentane [periplasm]. 1,5-Diaminopentane (cadaverine) export, periplasmatic, no gene assigned.
- 1-hydroxy S-ibuprofen-glucuronide [extracellular space] <=> 1-hydroxy S-ibuprofen-glucuronide [periplasm]. 1-hydroxy S-ibuprofen-glucuronide diffusion extracellular to periplasm, no gene assigned.
- 1-hydroxy S-ibuprofen-glucuronide [periplasm] + proton [periplasm] => 1-hydroxy S-ibuprofen-glucuronide [cytosol] + proton [cytosol]. Glucuronate transport in via proton symport (in),1-hydroxy S-ibuprofen-glucuronide, periplasmatic, no gene assigned.
- 1-hydroxy S-ibuprofen [cytosol] => 1-hydroxy S-ibuprofen [periplasm]. beta-glucuronidase reaction product export,1-hydroxy S-ibuprofen, periplasmatic, no gene assigned.
- 1-hydroxy S-ibuprofen [extracellular space] <=> 1-hydroxy S-ibuprofen [periplasm]. 1-hydroxy S-ibuprofen diffusion extracellular to periplasm, no gene assigned.
- 1-OH-midazolam-glucuronide [extracellular space] <=> 1-OH-midazolam-glucuronide [periplasm]. 1-OH-midazolam-glucuronide diffusion extracellular to periplasm, no gene assigned.
- 1-OH-midazolam-glucuronide [periplasm] + proton [periplasm] => 1-OH-midazolam-glucuronide [cytosol] + proton [cytosol]. Glucuronate transport in via proton symport 1-OH-midazolam-glucuronide, periplasmatic, no gene assigned.
- 1-OH-midazolam [cytosol] => 1-OH-midazolam [periplasm]. beta-glucuronidase reaction product export 1-OH-midazolam, periplasmatic, no gene assigned.
- 1-OH-midazolam [extracellular space] <=> 1-OH-midazolam [periplasm]. 1-OH-midazolam diffusion extracellular to periplasm, no gene assigned.
- 2-Dehydro-3-deoxy-D-gluconate [extracellular space] <=> 2-Dehydro-3-deoxy-D-gluconate [periplasm]. 2-Dehydro-3-deoxy-D-gluconate diffusion extracellular to periplasm, no gene assigned.
- 2-Dehydro-3-deoxy-D-gluconate [periplasm] + proton [periplasm] <=> 2-Dehydro-3-deoxy-D-gluconate [cytosol] + proton [cytosol]. 2-dehydro-3-deoxy-D-gluconate transport via proton symport, reversible, periplasmatic, no gene assigned.
- 2-Demethylmenaquinone 8 [extracellular space] <=> 2-Demethylmenaquinone 8 [periplasm]. 2-Demethylmenaquinone 8 diffusion extracellular to periplasm, no gene assigned.
- 2-Demethylmenaquinone 8 [periplasm] + ATP [cytosol] + Water [cytosol] => 2-Demethylmenaquinone 8 [cytosol] + ADP [cytosol] + proton [cytosol] + hydrogenphosphate [cytosol]. 2-Demethylmenaquinone 8 uptake via ABC transporter, periplasmatic, no gene assigned.
- 2-hydroxy-atorvastatin-acyl-glucuronide [extracellular space] <=> 2-hydroxy-atorvastatin-acyl-glucuronide [periplasm]. 2-hydroxy-atorvastatin-acyl-glucuronide diffusion extracellular to periplasm, no gene assigned.
- 2-hydroxy-atorvastatin-acyl-glucuronide [periplasm] + proton [periplasm] => 2-hydroxy-atorvastatin-acyl-glucuronide [cytosol] + proton [cytosol]. Glucuronate transport in via proton symport 2-hydroxy-atorvastatin-acyl-glucuronide, periplasmatic, no gene assigned.
- 2-hydroxy-atorvastatin-acid / ortho-hydroxy-atorvastatin acid [cytosol] => 2-hydroxy-atorvastatin-acid / ortho-hydroxy-atorvastatin acid [periplasm]. beta-glucuronidase reaction product export 2-hydroxy-atorvastatin-acid / ortho-hydroxy-atorvastatin acid, periplasmatic, no gene assigned.
- 2-hydroxy-atorvastatin-acid / ortho-hydroxy-atorvastatin acid [extracellular space] <=> 2-hydroxy-atorvastatin-acid / ortho-hydroxy-atorvastatin acid [periplasm]. 2-hydroxy-atorvastatin-acid / ortho-hydroxy-atorvastatin acid diffusion extracellular to periplasm, no gene assigned.
- 2-hydroxy-atorvastatin-lactone-glucuronide [extracellular space] <=> 2-hydroxy-atorvastatin-lactone-glucuronide [periplasm]. 2-hydroxy-atorvastatin-lactone-glucuronide diffusion extracellular to periplasm, no gene assigned.
- 2-hydroxy-atorvastatin-lactone-glucuronide [periplasm] + proton [periplasm] => 2-hydroxy-atorvastatin-lactone-glucuronide [cytosol] + proton [cytosol]. Glucuronate transport in via proton symport 2-hydroxy-atorvastatin-lactone-glucuronide, periplasmatic, no gene assigned.
- 2-hydroxy-atorvastatin-lactone / ortho-hydroxy-atorvastatin lactone [cytosol] => 2-hydroxy-atorvastatin-lactone / ortho-hydroxy-atorvastatin lactone [periplasm]. beta-glucuronidase reaction product export 2-hydroxy-atorvastatin-lactone / ortho-hydroxy-atorvastatin lactone, periplasmatic, no gene assigned.
- 2-hydroxy-atorvastatin-lactone / ortho-hydroxy-atorvastatin lactone [extracellular space] <=> 2-hydroxy-atorvastatin-lactone / ortho-hydroxy-atorvastatin lactone [periplasm]. 2-hydroxy-atorvastatin-lactone / ortho-hydroxy-atorvastatin lactone diffusion extracellular to periplasm, no gene assigned.
- 2-hydroxy S-ibuprofen-glucuronide [extracellular space] <=> 2-hydroxy S-ibuprofen-glucuronide [periplasm]. 2-hydroxy S-ibuprofen-glucuronide diffusion extracellular to periplasm, no gene assigned.
- 2-hydroxy S-ibuprofen-glucuronide [periplasm] + proton [periplasm] => 2-hydroxy S-ibuprofen-glucuronide [cytosol] + proton [cytosol]. Glucuronate transport in via proton symport (in),2-hydroxy S-ibuprofen-glucuronide, periplasmatic, no gene assigned.
- 2-hydroxy-S-ibuprofen [cytosol] => 2-hydroxy-S-ibuprofen [periplasm]. beta-glucuronidase reaction product export,2-hydroxy-S-ibuprofen, periplasmatic, no gene assigned.
- 2-hydroxy-S-ibuprofen [extracellular space] <=> 2-hydroxy-S-ibuprofen [periplasm]. 2-hydroxy-S-ibuprofen diffusion extracellular to periplasm, no gene assigned.
- 2-Hydroxyphenylacetate [extracellular space] <=> 2-Hydroxyphenylacetate [periplasm]. 2-Hydroxyphenylacetate diffusion extracellular to periplasm, no gene assigned.
- 2-Hydroxyphenylacetate [periplasm] + proton [periplasm] <=> 2-Hydroxyphenylacetate [cytosol] + proton [cytosol]. 2-Hydroxyphenylacetate transport in via proton symport reversible, periplasmatic, no gene assigned.
- 2-Oxobutanoate [extracellular space] <=> 2-Oxobutanoate [periplasm]. 2-Oxobutanoate diffusion extracellular to periplasm, no gene assigned.
- 2-Oxobutanoate [periplasm] + proton [periplasm] <=> 2-Oxobutanoate [cytosol] + proton [cytosol]. 2-Oxobutanoate transport via proton symport, reversible, periplasmatic, no gene assigned.
- 2-Hydroxy Carbamazepine Glucuronide [extracellular space] <=> 2-Hydroxy Carbamazepine Glucuronide [periplasm]. 2-Hydroxy Carbamazepine Glucuronide diffusion extracellular to periplasm, no gene assigned.
- 2-Hydroxy Carbamazepine Glucuronide [periplasm] + proton [periplasm] => 2-Hydroxy Carbamazepine Glucuronide [cytosol] + proton [cytosol]. Glucuronate transport in via proton symport 2-Hydroxy Carbamazepine Glucuronide, periplasmatic, no gene assigned.
- 2-Hydroxycarbamazepine [cytosol] => 2-Hydroxycarbamazepine [periplasm]. beta-glucuronidase reaction product export 2-Hydroxycarbamazepine, periplasmatic, no gene assigned.
- 2-Hydroxycarbamazepine [extracellular space] <=> 2-Hydroxycarbamazepine [periplasm]. 2-Hydroxycarbamazepine diffusion extracellular to periplasm, no gene assigned.
- 2-Hydroxymetronidazole Glucuronide [extracellular space] <=> 2-Hydroxymetronidazole Glucuronide [periplasm]. 2-Hydroxymetronidazole Glucuronide diffusion extracellular to periplasm, no gene assigned.
- 2-Hydroxymetronidazole Glucuronide [periplasm] + proton [periplasm] => 2-Hydroxymetronidazole Glucuronide [cytosol] + proton [cytosol]. Glucuronate transport in via proton symport 2-Hydroxymetronidazole Glucuronide, periplasmatic, no gene assigned.
- 2-Hydroxymetronidazole [cytosol] => 2-Hydroxymetronidazole [periplasm]. beta-glucuronidase reaction product export 2-Hydroxymetronidazole, periplasmatic, no gene assigned.
- 2-Hydroxymetronidazole [extracellular space] <=> 2-Hydroxymetronidazole [periplasm]. 2-Hydroxymetronidazole diffusion extracellular to periplasm, no gene assigned.
- L-dopa [extracellular space] <=> L-dopa [periplasm]. L-dopa diffusion extracellular to periplasm, no gene assigned.
- L-dopa [periplasm] + Dopamine [cytosol] <=> L-dopa [cytosol] + Dopamine [periplasm]. L-Dopa/Dopamine antiport, periplasmatic, no gene assigned.
- Dopamine [extracellular space] <=> Dopamine [periplasm]. Dopamine diffusion extracellular to periplasm, no gene assigned.
- 3-hydroxy S-ibuprofen-glucuronide [extracellular space] <=> 3-hydroxy S-ibuprofen-glucuronide [periplasm]. 3-hydroxy S-ibuprofen-glucuronide diffusion extracellular to periplasm, no gene assigned.
- 3-hydroxy S-ibuprofen-glucuronide [periplasm] + proton [periplasm] => 3-hydroxy S-ibuprofen-glucuronide [cytosol] + proton [cytosol]. Glucuronate transport in via proton symport (in),3-hydroxy S-ibuprofen-glucuronide, periplasmatic, no gene assigned.
- 3-hydroxy S-ibuprofen [cytosol] => 3-hydroxy S-ibuprofen [periplasm]. beta-glucuronidase reaction product export,3-hydroxy S-ibuprofen, periplasmatic, no gene assigned.
- 3-hydroxy S-ibuprofen [extracellular space] <=> 3-hydroxy S-ibuprofen [periplasm]. 3-hydroxy S-ibuprofen diffusion extracellular to periplasm, no gene assigned.
- 3-methoxy-acetaminophen [cytosol] => 3-methoxy-acetaminophen [periplasm]. beta-glucuronidase reaction product export 3-methoxy-acetaminophen, periplasmatic, no gene assigned.
- 3-methoxy-acetaminophen [extracellular space] <=> 3-methoxy-acetaminophen [periplasm]. 3-methoxy-acetaminophen diffusion extracellular to periplasm, no gene assigned.
- 3-Hydroxy Carbamazepine Glucuronide [extracellular space] <=> 3-Hydroxy Carbamazepine Glucuronide [periplasm]. 3-Hydroxy Carbamazepine Glucuronide diffusion extracellular to periplasm, no gene assigned.
- 3-Hydroxy Carbamazepine Glucuronide [periplasm] + proton [periplasm] => 3-Hydroxy Carbamazepine Glucuronide [cytosol] + proton [cytosol]. Glucuronate transport in via proton symport 3-Hydroxy Carbamazepine Glucuronide, periplasmatic, no gene assigned.
- 3-Hydroxycarbamazepine [cytosol] => 3-Hydroxycarbamazepine [periplasm]. beta-glucuronidase reaction product export 3-Hydroxycarbamazepine, periplasmatic, no gene assigned.
- 3-Hydroxycarbamazepine [extracellular space] <=> 3-Hydroxycarbamazepine [periplasm]. 3-Hydroxycarbamazepine diffusion extracellular to periplasm, no gene assigned.
- 3-Hydroxydesloratadine Glucuronide [extracellular space] <=> 3-Hydroxydesloratadine Glucuronide [periplasm]. 3-Hydroxydesloratadine Glucuronide diffusion extracellular to periplasm, no gene assigned.
- 3-Hydroxydesloratadine Glucuronide [periplasm] + proton [periplasm] => 3-Hydroxydesloratadine Glucuronide [cytosol] + proton [cytosol]. Glucuronate transport in via proton symport 3-Hydroxydesloratadine Glucuronide, periplasmatic, no gene assigned.
- 3-Hydroxydesloratadine [cytosol] => 3-Hydroxydesloratadine [periplasm]. beta-glucuronidase reaction product export 3-Hydroxydesloratadine, periplasmatic, no gene assigned.
- 3-Hydroxydesloratadine [extracellular space] <=> 3-Hydroxydesloratadine [periplasm]. 3-Hydroxydesloratadine diffusion extracellular to periplasm, no gene assigned.
- 3-Hydroxy N-Desethylamiodarone Glucuronide (3-Hydroxy_MDEA_Glc) (M15) [extracellular space] <=> 3-Hydroxy N-Desethylamiodarone Glucuronide (3-Hydroxy_MDEA_Glc) (M15) [periplasm]. 3-Hydroxy N-Desethylamiodarone Glucuronide (3-Hydroxy_MDEA_Glc) (M15) diffusion extracellular to periplasm, no gene assigned.
- 3-Hydroxy N-Desethylamiodarone Glucuronide (3-Hydroxy_MDEA_Glc) (M15) [periplasm] + proton [periplasm] => 3-Hydroxy N-Desethylamiodarone Glucuronide (3-Hydroxy_MDEA_Glc) (M15) [cytosol] + proton [cytosol]. Glucuronate transport in via proton symport 3-Hydroxy N-Desethylamiodarone Glucuronide (3-Hydroxy_MDEA_Glc) (M15), periplasmatic, no gene assigned.
- 3-Hydroxy N-Desethylamiodarone (3-Hydroxy_MDEA) (M8) [cytosol] => 3-Hydroxy N-Desethylamiodarone (3-Hydroxy_MDEA) (M8) [periplasm]. beta-glucuronidase reaction product export 3-Hydroxy N-Desethylamiodarone (3-Hydroxy_MDEA) (M8), periplasmatic, no gene assigned.
- 3-Hydroxy N-Desethylamiodarone (3-Hydroxy_MDEA) (M8) [extracellular space] <=> 3-Hydroxy N-Desethylamiodarone (3-Hydroxy_MDEA) (M8) [periplasm]. 3-Hydroxy N-Desethylamiodarone (3-Hydroxy_MDEA) (M8) diffusion extracellular to periplasm, no gene assigned.
- 3-Hydroxymorphinan O-Glucuronide [extracellular space] <=> 3-Hydroxymorphinan O-Glucuronide [periplasm]. 3-Hydroxymorphinan O-Glucuronide diffusion extracellular to periplasm, no gene assigned.
- 3-Hydroxymorphinan O-Glucuronide [periplasm] + proton [periplasm] => 3-Hydroxymorphinan O-Glucuronide [cytosol] + proton [cytosol]. Glucuronate transport in via proton symport 3-Hydroxymorphinan O-Glucuronide, periplasmatic, no gene assigned.
- 3-Hydroxymorphinan [cytosol] => 3-Hydroxymorphinan [periplasm]. beta-glucuronidase reaction product export 3-Hydroxymorphinan, periplasmatic, no gene assigned.
- 3-Hydroxymorphinan [extracellular space] <=> 3-Hydroxymorphinan [periplasm]. 3-Hydroxymorphinan diffusion extracellular to periplasm, no gene assigned.
- 4-Aminobutanoate [extracellular space] <=> 4-Aminobutanoate [periplasm]. 4-Aminobutanoate diffusion extracellular to periplasm, no gene assigned.
- 4-Aminobutanoate [periplasm] + proton [periplasm] => 4-Aminobutanoate [cytosol] + proton [cytosol]. 4-aminobutyrate reversible transport in via proton symport, irreversible, periplasmatic, no gene assigned.
- 4-Aminobutanoate [cytosol] + L-glutamate [periplasm] <=> 4-Aminobutanoate [periplasm] + L-glutamate [cytosol]. 4-aminobutyrate/glutamate antiport, periplasmatic, no gene assigned.
- 4-Aminobenzoate [extracellular space] <=> 4-Aminobenzoate [periplasm]. 4-Aminobenzoate diffusion extracellular to periplasm, no gene assigned.
- 4-Aminobenzoate [periplasm] + proton [periplasm] => 4-Aminobenzoate [cytosol] + proton [cytosol]. 4-aminobenzoic acid transport via proton symport, periplasmatic, no gene assigned.
- 4-Dehydroxytempol 1-O-Glucuronide [extracellular space] <=> 4-Dehydroxytempol 1-O-Glucuronide [periplasm]. 4-Dehydroxytempol 1-O-Glucuronide diffusion extracellular to periplasm, no gene assigned.
- 4-Dehydroxytempol 1-O-Glucuronide [periplasm] + proton [periplasm] => 4-Dehydroxytempol 1-O-Glucuronide [cytosol] + proton [cytosol]. Glucuronate transport in via proton symport 4-Dehydroxytempol 1-O-Glucuronide, periplasmatic, no gene assigned.
- 4-Dehydroxytempol [cytosol] => 4-Dehydroxytempol [periplasm]. beta-glucuronidase reaction product export 4-Dehydroxytempol, periplasmatic, no gene assigned.
- 4-Dehydroxytempol [extracellular space] <=> 4-Dehydroxytempol [periplasm]. 4-Dehydroxytempol diffusion extracellular to periplasm, no gene assigned.
- 4-OH-midazolam-glucuronide [extracellular space] <=> 4-OH-midazolam-glucuronide [periplasm]. 4-OH-midazolam-glucuronide diffusion extracellular to periplasm, no gene assigned.
- 4-OH-midazolam-glucuronide [periplasm] + proton [periplasm] => 4-OH-midazolam-glucuronide [cytosol] + proton [cytosol]. Glucuronate transport in via proton symport 4-OH-midazolam-glucuronide, periplasmatic, no gene assigned.
- 4-OH-midazolam [cytosol] => 4-OH-midazolam [periplasm]. beta-glucuronidase reaction product export 4-OH-midazolam, periplasmatic, no gene assigned.
- 4-OH-midazolam [extracellular space] <=> 4-OH-midazolam [periplasm]. 4-OH-midazolam diffusion extracellular to periplasm, no gene assigned.
- 4-Hydroxydiclofenac Glucuronide [extracellular space] <=> 4-Hydroxydiclofenac Glucuronide [periplasm]. 4-Hydroxydiclofenac Glucuronide diffusion extracellular to periplasm, no gene assigned.
- 4-Hydroxydiclofenac Glucuronide [periplasm] + proton [periplasm] => 4-Hydroxydiclofenac Glucuronide [cytosol] + proton [cytosol]. Glucuronate transport in via proton symport 4-Hydroxydiclofenac Glucuronide, periplasmatic, no gene assigned.
- 4-Hydroxydiclofenac [cytosol] => 4-Hydroxydiclofenac [periplasm]. beta-glucuronidase reaction product export 4-Hydroxydiclofenac, periplasmatic, no gene assigned.
- 4-Hydroxydiclofenac [extracellular space] <=> 4-Hydroxydiclofenac [periplasm]. 4-Hydroxydiclofenac diffusion extracellular to periplasm, no gene assigned.
- 4-Hydroxybenzyl Ketoprofen Glucuronide [extracellular space] <=> 4-Hydroxybenzyl Ketoprofen Glucuronide [periplasm]. 4-Hydroxybenzyl Ketoprofen Glucuronide diffusion extracellular to periplasm, no gene assigned.
- 4-Hydroxybenzyl Ketoprofen Glucuronide [periplasm] + proton [periplasm] => 4-Hydroxybenzyl Ketoprofen Glucuronide [cytosol] + proton [cytosol]. Glucuronate transport in via proton symport 4-Hydroxybenzyl Ketoprofen Glucuronide, periplasmatic, no gene assigned.
- 4-Hydroxybenzyl Ketoprofen [cytosol] => 4-Hydroxybenzyl Ketoprofen [periplasm]. beta-glucuronidase reaction product export 4-Hydroxybenzyl Ketoprofen, periplasmatic, no gene assigned.
- 4-Hydroxybenzyl Ketoprofen [extracellular space] <=> 4-Hydroxybenzyl Ketoprofen [periplasm]. 4-Hydroxybenzyl Ketoprofen diffusion extracellular to periplasm, no gene assigned.
- 4-Hydroxy Levamisole Glucuronide [extracellular space] <=> 4-Hydroxy Levamisole Glucuronide [periplasm]. 4-Hydroxy Levamisole Glucuronide diffusion extracellular to periplasm, no gene assigned.
- 4-Hydroxy Levamisole Glucuronide [periplasm] + proton [periplasm] => 4-Hydroxy Levamisole Glucuronide [cytosol] + proton [cytosol]. Glucuronate transport in via proton symport 4-Hydroxy Levamisole Glucuronide, periplasmatic, no gene assigned.
- 4-Hydroxy Levamisole (M1) [cytosol] => 4-Hydroxy Levamisole (M1) [periplasm]. beta-glucuronidase reaction product export 4-Hydroxy Levamisole (M1), periplasmatic, no gene assigned.
- 4-Hydroxy Levamisole (M1) [extracellular space] <=> 4-Hydroxy Levamisole (M1) [periplasm]. 4-Hydroxy Levamisole (M1) diffusion extracellular to periplasm, no gene assigned.
- 4-Hydroxymethamphetamine Glucuronide [extracellular space] <=> 4-Hydroxymethamphetamine Glucuronide [periplasm]. 4-Hydroxymethamphetamine Glucuronide diffusion extracellular to periplasm, no gene assigned.
- 4-Hydroxymethamphetamine Glucuronide [periplasm] + proton [periplasm] => 4-Hydroxymethamphetamine Glucuronide [cytosol] + proton [cytosol]. Glucuronate transport in via proton symport 4-Hydroxymethamphetamine Glucuronide, periplasmatic, no gene assigned.
- 4-Hydroxymethamphetamine [cytosol] => 4-Hydroxymethamphetamine [periplasm]. beta-glucuronidase reaction product export 4-Hydroxymethamphetamine, periplasmatic, no gene assigned.
- 4-Hydroxymethamphetamine [extracellular space] <=> 4-Hydroxymethamphetamine [periplasm]. 4-Hydroxymethamphetamine diffusion extracellular to periplasm, no gene assigned.
- 4-Hydroxypropranolol Glucuronide [extracellular space] <=> 4-Hydroxypropranolol Glucuronide [periplasm]. 4-Hydroxypropranolol Glucuronide diffusion extracellular to periplasm, no gene assigned.
- 4-Hydroxypropranolol Glucuronide [periplasm] + proton [periplasm] => 4-Hydroxypropranolol Glucuronide [cytosol] + proton [cytosol]. Glucuronate transport in via proton symport 4-Hydroxypropranolol Glucuronide, periplasmatic, no gene assigned.
- 4-Hydroxypropanolol [cytosol] => 4-Hydroxypropanolol [periplasm]. beta-glucuronidase reaction product export 4-Hydroxypropanolol, periplasmatic, no gene assigned.
- 4-Hydroxypropanolol [extracellular space] <=> 4-Hydroxypropanolol [periplasm]. 4-Hydroxypropanolol diffusion extracellular to periplasm, no gene assigned.
- 4-Hydroxy Triazolam Glucuronide [extracellular space] <=> 4-Hydroxy Triazolam Glucuronide [periplasm]. 4-Hydroxy Triazolam Glucuronide diffusion extracellular to periplasm, no gene assigned.
- 4-Hydroxy Triazolam Glucuronide [periplasm] + proton [periplasm] => 4-Hydroxy Triazolam Glucuronide [cytosol] + proton [cytosol]. Glucuronate transport in via proton symport 4-Hydroxy Triazolam Glucuronide, periplasmatic, no gene assigned.
- 4-Hydroxytriazolam [cytosol] => 4-Hydroxytriazolam [periplasm]. beta-glucuronidase reaction product export 4-Hydroxytriazolam, periplasmatic, no gene assigned.
- 4-Hydroxytriazolam [extracellular space] <=> 4-Hydroxytriazolam [periplasm]. 4-Hydroxytriazolam diffusion extracellular to periplasm, no gene assigned.
- 4-Hydroxyvoriconazole Glucuronide [extracellular space] <=> 4-Hydroxyvoriconazole Glucuronide [periplasm]. 4-Hydroxyvoriconazole Glucuronide diffusion extracellular to periplasm, no gene assigned.
- 4-Hydroxyvoriconazole Glucuronide [periplasm] + proton [periplasm] => 4-Hydroxyvoriconazole Glucuronide [cytosol] + proton [cytosol]. Glucuronate transport in via proton symport 4-Hydroxyvoriconazole Glucuronide, periplasmatic, no gene assigned.
- 4-Hydroxyvoriconazole [cytosol] => 4-Hydroxyvoriconazole [periplasm]. beta-glucuronidase reaction product export 4-Hydroxyvoriconazole, periplasmatic, no gene assigned.
- 4-Hydroxyvoriconazole [extracellular space] <=> 4-Hydroxyvoriconazole [periplasm]. 4-Hydroxyvoriconazole diffusion extracellular to periplasm, no gene assigned.
- 5-Aminosalicylic Acid (Mesalamine) [extracellular space] <=> 5-Aminosalicylic Acid (Mesalamine) [periplasm]. 5-aminosalicylic acid (Mesalamine) diffusion extracellular to periplasm, no gene assigned.
- 5-Aminosalicylic Acid (Mesalamine) [periplasm] <=> 5-Aminosalicylic Acid (Mesalamine) [cytosol]. 5-aminosalicylic acid permease, periplasmatic, no gene assigned.
- 5-Fluorouracil [extracellular space] <=> 5-Fluorouracil [periplasm]. 5-Fluorouracil diffusion extracellular to periplasm, no gene assigned.
- 5-Fluorouracil [periplasm] <=> 5-Fluorouracil [cytosol]. 5-Fluorouracil transport via Faciliated Diffusion, periplasmatic, no gene assigned.
- 5-Methyltetrahydrofolate [extracellular space] <=> 5-Methyltetrahydrofolate [periplasm]. 5-Methyltetrahydrofolate diffusion extracellular to periplasm, no gene assigned.
- 5-hydroxy-fluvastatin-glucuronide [extracellular space] <=> 5-hydroxy-fluvastatin-glucuronide [periplasm]. 5-hydroxy-fluvastatin-glucuronide diffusion extracellular to periplasm, no gene assigned.
- 5-hydroxy-fluvastatin-glucuronide [periplasm] + proton [periplasm] => 5-hydroxy-fluvastatin-glucuronide [cytosol] + proton [cytosol]. Glucuronate transport in via proton symport 5-hydroxy-fluvastatin-glucuronide, periplasmatic, no gene assigned.
- 5-hydroxy-fluvastatin [cytosol] => 5-hydroxy-fluvastatin [periplasm]. beta-glucuronidase reaction product export 5-hydroxy-fluvastatin, periplasmatic, no gene assigned.
- 5-hydroxy-fluvastatin [extracellular space] <=> 5-hydroxy-fluvastatin [periplasm]. 5-hydroxy-fluvastatin diffusion extracellular to periplasm, no gene assigned.
- 5-Hydroxy-Sulfapyridine-O-Glucuronide [extracellular space] <=> 5-Hydroxy-Sulfapyridine-O-Glucuronide [periplasm]. 5-Hydroxy-Sulfapyridine-O-Glucuronide diffusion extracellular to periplasm, no gene assigned.
- 5-Hydroxy-Sulfapyridine-O-Glucuronide [periplasm] + proton [periplasm] => 5-Hydroxy-Sulfapyridine-O-Glucuronide [cytosol] + proton [cytosol]. Glucuronate transport in via proton symport 5-Hydroxy-Sulfapyridine-O-Glucuronide, periplasmatic, no gene assigned.
- 5-Hydroxy-Sulfapyridine [cytosol] => 5-Hydroxy-Sulfapyridine [periplasm]. beta-glucuronidase reaction product export 5-Hydroxy-Sulfapyridine, periplasmatic, no gene assigned.
- 5-Hydroxy-Sulfapyridine [extracellular space] <=> 5-Hydroxy-Sulfapyridine [periplasm]. 5-Hydroxy-Sulfapyridine diffusion extracellular to periplasm, no gene assigned.
- 6-beta-OH-gliclazide-glucuronide [extracellular space] <=> 6-beta-OH-gliclazide-glucuronide [periplasm]. 6-beta-OH-gliclazide-glucuronide diffusion extracellular to periplasm, no gene assigned.
- 6-beta-OH-gliclazide-glucuronide [periplasm] + proton [periplasm] => 6-beta-OH-gliclazide-glucuronide [cytosol] + proton [cytosol]. Glucuronate transport in via proton symport 6-beta-OH-gliclazide-glucuronide, periplasmatic, no gene assigned.
- 6-beta-OH-gliclazide [cytosol] => 6-beta-OH-gliclazide [periplasm]. beta-glucuronidase reaction product export 6-beta-OH-gliclazide, periplasmatic, no gene assigned.
- 6-beta-OH-gliclazide [extracellular space] <=> 6-beta-OH-gliclazide [periplasm]. 6-beta-OH-gliclazide diffusion extracellular to periplasm, no gene assigned.
- 6-hydroxy-fluvastatin-glucuronide [extracellular space] <=> 6-hydroxy-fluvastatin-glucuronide [periplasm]. 6-hydroxy-fluvastatin-glucuronide diffusion extracellular to periplasm, no gene assigned.
- 6-hydroxy-fluvastatin-glucuronide [periplasm] + proton [periplasm] => 6-hydroxy-fluvastatin-glucuronide [cytosol] + proton [cytosol]. Glucuronate transport in via proton symport 6-hydroxy-fluvastatin-glucuronide, periplasmatic, no gene assigned.
- 6-hydroxy-fluvastatin [cytosol] => 6-hydroxy-fluvastatin [periplasm]. beta-glucuronidase reaction product export 6-hydroxy-fluvastatin, periplasmatic, no gene assigned.
- 6-hydroxy-fluvastatin [extracellular space] <=> 6-hydroxy-fluvastatin [periplasm]. 6-hydroxy-fluvastatin diffusion extracellular to periplasm, no gene assigned.
- 7-Aminoclonazepam [extracellular space] <=> 7-Aminoclonazepam [periplasm]. 7-Aminoclonazepam diffusion extracellular to periplasm, no gene assigned.
- 7-beta-OH-gliclazide-glucuronide [extracellular space] <=> 7-beta-OH-gliclazide-glucuronide [periplasm]. 7-beta-OH-gliclazide-glucuronide diffusion extracellular to periplasm, no gene assigned.
- 7-beta-OH-gliclazide-glucuronide [periplasm] + proton [periplasm] => 7-beta-OH-gliclazide-glucuronide [cytosol] + proton [cytosol]. Glucuronate transport in via proton symport (in),7-beta-OH-gliclazide-glucuronide, periplasmatic, no gene assigned.
- 7-beta-OH-gliclazide [cytosol] => 7-beta-OH-gliclazide [periplasm]. beta-glucuronidase reaction product export,7-beta-OH-gliclazide, periplasmatic, no gene assigned.
- 7-beta-OH-gliclazide [extracellular space] <=> 7-beta-OH-gliclazide [periplasm]. 7-beta-OH-gliclazide diffusion extracellular to periplasm, no gene assigned.
- 7-Dehydrochenodeoxycholate [extracellular space] <=> 7-Dehydrochenodeoxycholate [periplasm]. 7-Dehydrochenodeoxycholate diffusion extracellular to periplasm, no gene assigned.
- 3alpha,12alpha-Dihydroxy-7-oxo-5beta-cholanate [extracellular space] <=> 3alpha,12alpha-Dihydroxy-7-oxo-5beta-cholanate [periplasm]. 3alpha,12alpha-Dihydroxy-7-oxo-5beta-cholanate diffusion extracellular to periplasm, no gene assigned.
- 3alpha,12alpha-Dihydroxy-7-oxo-5beta-cholanate [periplasm] + proton [periplasm] <=> 3alpha,12alpha-Dihydroxy-7-oxo-5beta-cholanate [cytosol] + proton [cytosol]. Bile acid transport, 7-Dehydrocholate, periplasmatic, no gene assigned.
- 7-hydroxy-Efavirenz Glucuronide [extracellular space] <=> 7-hydroxy-Efavirenz Glucuronide [periplasm]. 7-hydroxy-Efavirenz Glucuronide diffusion extracellular to periplasm, no gene assigned.
- 7-hydroxy-Efavirenz Glucuronide [periplasm] + proton [periplasm] => 7-hydroxy-Efavirenz Glucuronide [cytosol] + proton [cytosol]. Glucuronate transport in via proton symport 7-hydroxy-Efavirenz Glucuronide, periplasmatic, no gene assigned.
- 7-hydroxy-Efavirenz [cytosol] => 7-hydroxy-Efavirenz [periplasm]. beta-glucuronidase reaction product export 7-hydroxy-Efavirenz, periplasmatic, no gene assigned.
- 7-hydroxy-Efavirenz [extracellular space] <=> 7-hydroxy-Efavirenz [periplasm]. 7-hydroxy-Efavirenz diffusion extracellular to periplasm, no gene assigned.
- 8,14-Dihydroxyefavirenz Glucuronide [extracellular space] <=> 8,14-Dihydroxyefavirenz Glucuronide [periplasm]. 8,14-Dihydroxyefavirenz Glucuronide diffusion extracellular to periplasm, no gene assigned.
- 8,14-Dihydroxyefavirenz Glucuronide [periplasm] + proton [periplasm] => 8,14-Dihydroxyefavirenz Glucuronide [cytosol] + proton [cytosol]. Glucuronate transport in via proton symport 8 14-Dihydroxyefavirenz Glucuronide, periplasmatic, no gene assigned.
- 8,14-Dihydroxyefavirenz [cytosol] => 8,14-Dihydroxyefavirenz [periplasm]. beta-glucuronidase reaction product export 8 14-Dihydroxyefavirenz, periplasmatic, no gene assigned.
- 8,14-Dihydroxyefavirenz [extracellular space] <=> 8,14-Dihydroxyefavirenz [periplasm]. 8,14-Dihydroxyefavirenz diffusion extracellular to periplasm, no gene assigned.
- 8-hydroxy-Efavirenz Glucuronide [extracellular space] <=> 8-hydroxy-Efavirenz Glucuronide [periplasm]. 8-hydroxy-Efavirenz Glucuronide diffusion extracellular to periplasm, no gene assigned.
- 8-hydroxy-Efavirenz Glucuronide [periplasm] + proton [periplasm] => 8-hydroxy-Efavirenz Glucuronide [cytosol] + proton [cytosol]. Glucuronate transport in via proton symport 8-hydroxy-Efavirenz Glucuronide, periplasmatic, no gene assigned.
- 8-hydroxy-Efavirenz [cytosol] => 8-hydroxy-Efavirenz [periplasm]. beta-glucuronidase reaction product export 8-hydroxy-Efavirenz, periplasmatic, no gene assigned.
- 8-hydroxy-Efavirenz [extracellular space] <=> 8-hydroxy-Efavirenz [periplasm]. 8-hydroxy-Efavirenz diffusion extracellular to periplasm, no gene assigned.
- N-Acetyl-5-Aminosalicylic Acid [cytosol] <=> N-Acetyl-5-Aminosalicylic Acid [periplasm]. N-Acetyl-5-Aminosalicylic Acid permease, periplasmatic, no gene assigned.
- N-Acetyl-5-Aminosalicylic Acid [extracellular space] <=> N-Acetyl-5-Aminosalicylic Acid [periplasm]. N-Acetyl-5-Aminosalicylic Acid diffusion extracellular to periplasm, no gene assigned.
- Acetoacetate [extracellular space] <=> Acetoacetate [periplasm]. acetoacetate diffusion extracellular to periplasm, no gene assigned.
- Acetoacetate [periplasm] + proton [periplasm] <=> Acetoacetate [cytosol] + proton [cytosol]. Acetoacetate Transport via Proton Symport, periplasmatic, no gene assigned.
- Acetaldehyde [extracellular space] <=> Acetaldehyde [periplasm]. acetaldehyde diffusion extracellular to periplasm, no gene assigned.
- Acetaldehyde [periplasm] <=> Acetaldehyde [cytosol]. Acetaldehyde Reversible Transport, periplasmatic, no gene assigned.
- N-acetyl-D-glucosamine [extracellular space] <=> N-acetyl-D-glucosamine [periplasm]. N-acetyl-D-glucosamine diffusion extracellular to periplasm, no gene assigned.
- N-acetyl-D-glucosamine [periplasm] + Phosphoenolpyruvate [cytosol] => N-acetyl-D-glucosamine 6-phosphate(2-) [cytosol] + Pyruvate [cytosol]. N-Acetyl-D-glucosamine transport via PEP:Pyr PTS, periplasmatic, no gene assigned.
- N-Acetylisoniazid [cytosol] <=> N-Acetylisoniazid [periplasm]. N-Acetylisoniazid permease, periplasmatic, no gene assigned.
- N-Acetylisoniazid [extracellular space] <=> N-Acetylisoniazid [periplasm]. N-Acetylisoniazid diffusion extracellular to periplasm, no gene assigned.
- Acetaminophen glucuronide [extracellular space] <=> Acetaminophen glucuronide [periplasm]. Acetaminophen glucuronide diffusion extracellular to periplasm, no gene assigned.
- Acetaminophen glucuronide [periplasm] + proton [periplasm] => Acetaminophen glucuronide [cytosol] + proton [cytosol]. Glucuronate transport in via proton symport Acetaminophen glucuronide, periplasmatic, no gene assigned.
- Acetaminophen Glucuronide [extracellular space] <=> Acetaminophen Glucuronide [periplasm]. Acetaminophen Glucuronide diffusion extracellular to periplasm, no gene assigned.
- Acetaminophen Glucuronide [periplasm] + proton [periplasm] => Acetaminophen Glucuronide [cytosol] + proton [cytosol]. Glucuronate transport in via proton symport Acetaminophen Glucuronide, periplasmatic, no gene assigned.
- acetaminophen/ paracetamol [cytosol] => acetaminophen/ paracetamol [periplasm]. beta-glucuronidase reaction product export Acetaminophen, periplasmatic, no gene assigned.
- acetaminophen/ paracetamol [extracellular space] <=> acetaminophen/ paracetamol [periplasm]. acetaminophen/ paracetamol diffusion extracellular to periplasm, no gene assigned.
- Acetyl 4-Aminobenzoylglycine Glucuronide [extracellular space] <=> Acetyl 4-Aminobenzoylglycine Glucuronide [periplasm]. Acetyl 4-Aminobenzoylglycine Glucuronide diffusion extracellular to periplasm, no gene assigned.
- Acetyl 4-Aminobenzoylglycine Glucuronide [periplasm] + proton [periplasm] => Acetyl 4-Aminobenzoylglycine Glucuronide [cytosol] + proton [cytosol]. Glucuronate transport in via proton symport Acetyl 4-Aminobenzoylglycine Glucuronide, periplasmatic, no gene assigned.
- Acetyl 4-Aminobenzoylglycine [cytosol] => Acetyl 4-Aminobenzoylglycine [periplasm]. beta-glucuronidase reaction product export Acetyl 4-Aminobenzoylglycine, periplasmatic, no gene assigned.
- Acetyl 4-Aminobenzoylglycine [extracellular space] <=> Acetyl 4-Aminobenzoylglycine [periplasm]. Acetyl 4-Aminobenzoylglycine diffusion extracellular to periplasm, no gene assigned.
- Acetate [extracellular space] <=> Acetate [periplasm]. acetate diffusion extracellular to periplasm, no gene assigned.
- Acetate [periplasm] <=> Acetate [cytosol]. acetate transporter, periplasmatic, no gene assigned.
- Adenosine [extracellular space] <=> Adenosine [periplasm]. Adenosine diffusion extracellular to periplasm, no gene assigned.
- Adenosine [periplasm] + proton [periplasm] <=> Adenosine [cytosol] + proton [cytosol]. Adenosine Transport Cnt3, periplasmatic, no gene assigned.
- Adenosylcobalamin [extracellular space] <=> Adenosylcobalamin [periplasm]. Adenosylcobalamin diffusion extracellular to periplasm, no gene assigned.
- Adenosylcobalamin [periplasm] + ATP [cytosol] + Water [cytosol] => Adenosylcobalamin [cytosol] + ADP [cytosol] + proton [cytosol] + hydrogenphosphate [cytosol]. Adenosylcobalamin transport via ABC system, periplasmatic, no gene assigned.
- Adenosylcobalamin [cytosol] => Adenosylcobalamin [periplasm]. Release of B12 by SIMPle Diffusion, periplasmatic, no gene assigned.
- 2-Oxoglutarate [extracellular space] <=> 2-Oxoglutarate [periplasm]. 2-Oxoglutarate diffusion extracellular to periplasm, no gene assigned.
- 2-Oxoglutarate [periplasm] + proton [periplasm] <=> 2-Oxoglutarate [cytosol] + proton [cytosol]. 2-oxoglutarate reversible transport via symport, periplasmatic, no gene assigned.